One subsystem of Pseudomonas_E_sp_S8_bc07_testmultiplegenomes (TheMEMOLab/SalmonMicrobialGenomeAtlas_SMGA), a genome-scale metabolic model of an organism or community that the file does not name: 13 reactions and 9 genes.

- Glyceraldehyde 3-phosphate + H+ + Pyruvate => CO2 + 1-deoxy-D-xylulose 5-phosphate in the cytosol. 1-deoxy-D-xylulose 5-phosphate synthase (EC 2.2.1.7), encoded by Pseudomonas_E_sp._S8_bc07__testmultiplegenomes.RAST.CDS.5322 or Pseudomonas_E_sp._S8_bc07__testmultiplegenomes.RAST.CDS.5321.
- 1-deoxy-D-xylulose 5-phosphate + H+ + NADPH <=> 2-C-methyl-D-erythritol 4-phosphate + NADP+ in the cytosol. 1-deoxy-D-xylulose reductoisomerase, reversible, encoded by Pseudomonas_E_sp._S8_bc07__testmultiplegenomes.RAST.CDS.3206.
- 2-C-methyl-D-erythritol 4-phosphate + CTP + H+ => 4-(cytidine 5-diphospho)-2-C-methyl-D-erythritol + Diphosphate in the cytosol. 2-C-methyl-D-erythritol 4-phosphate cytidylyltransferase (EC 2.7.7.60), encoded by Pseudomonas_E_sp._S8_bc07__testmultiplegenomes.RAST.CDS.3187.
- 4-(cytidine 5-diphospho)-2-C-methyl-D-erythritol + ATP => 2-phospho-4-(cytidine 5-diphospho)-2-C-methyl-D-erythritol + ADP + H+ in the cytosol. 4-(cytidine 5-diphospho)-2-C-methyl-D-erythritol kinase (EC 2.7.1.148), encoded by Pseudomonas_E_sp._S8_bc07__testmultiplegenomes.RAST.CDS.5617.
- 2-phospho-4-(cytidine 5-diphospho)-2-C-methyl-D-erythritol => 2-C-methyl-D-erythritol 2,4-cyclodiphosphate + CMP in the cytosol. 2-C-methyl-D-erythritol 2,4-cyclodiphosphate synthase (EC 4.6.1.12), encoded by Pseudomonas_E_sp._S8_bc07__testmultiplegenomes.RAST.CDS.3183.
- 2-C-methyl-D-erythritol 2,4-cyclodiphosphate + NADH => 1-hydroxy-2-methyl-2-(E)-butenyl 4-diphosphate + H2O + NAD+ in the cytosol. 2C-methyl-D-erythritol 2,4 cyclodiphosphate dehydratase, no gene assigned.
- 1-hydroxy-2-methyl-2-(E)-butenyl 4-diphosphate + H+ + NADH => Dimethylallyl diphosphate + H2O + NAD+ in the cytosol. 1-hydroxy-2-methyl-2-(E)-butenyl 4-diphosphate reductase (dmpp) (EC 1.17.1.2), encoded by Pseudomonas_E_sp._S8_bc07__testmultiplegenomes.RAST.CDS.5503.
- 1-hydroxy-2-methyl-2-(E)-butenyl 4-diphosphate + H+ + NADPH => H2O + Isopentenyl diphosphate + NADP+ in the cytosol. isopentenyl-diphosphateNAD(P)+ oxidoreductase, encoded by Pseudomonas_E_sp._S8_bc07__testmultiplegenomes.RAST.CDS.5503.
- all-trans-Heptaprenyl diphosphate + Isopentenyl diphosphate => all-trans-Octaprenyl diphosphate + Diphosphate in the cytosol. all-trans-Heptaprenyltransferase, no gene assigned.
- 7 Isopentenyl diphosphate + trans,trans,cis-Geranylgeranyl diphosphate => 7 Diphosphate + Undecaprenyl diphosphate in the cytosol. di-trans,poly-cis-Decaprenyl-diphosphate:isopentenyl-diphosphate, no gene assigned.
- Farnesyl diphosphate + 4 Isopentenyl diphosphate => all-trans-Heptaprenyl diphosphate + 4 Diphosphate in the cytosol. prenyl transferase, no gene assigned.
- ATP + 1-deoxy-D-xylulose => ADP + 1-deoxy-D-xylulose 5-phosphate + H+ in the cytosol. 1-Deoxy-D-xylulose kinase (EC 2.7.1), encoded by Pseudomonas_E_sp._S8_bc07__testmultiplegenomes.RAST.CDS.902.
- 4-hydroxybenzoate + all-trans-Nonaprenyl diphosphate; solanesyl diphosphate <=> Nonaprenyl-4-hydroxybenzoate + Diphosphate in the cytosol. solanesyl-diphosphate:4-hydroxybenzoate nonaprenyltransferase, encoded by Pseudomonas_E_sp._S8_bc07__testmultiplegenomes.RAST.CDS.4654.

Genes: Pseudomonas_E_sp._S8_bc07__testmultiplegenomes.RAST.CDS.5617, Pseudomonas_E_sp._S8_bc07__testmultiplegenomes.RAST.CDS.5503, Pseudomonas_E_sp._S8_bc07__testmultiplegenomes.RAST.CDS.3206, Pseudomonas_E_sp._S8_bc07__testmultiplegenomes.RAST.CDS.5322, Pseudomonas_E_sp._S8_bc07__testmultiplegenomes.RAST.CDS.5321, Pseudomonas_E_sp._S8_bc07__testmultiplegenomes.RAST.CDS.902, Pseudomonas_E_sp._S8_bc07__testmultiplegenomes.RAST.CDS.3183, Pseudomonas_E_sp._S8_bc07__testmultiplegenomes.RAST.CDS.3187, Pseudomonas_E_sp._S8_bc07__testmultiplegenomes.RAST.CDS.4654

Subsystem: Terpenoid backbone biosynthesis